# Exopolysaccharide biosynthesis - Brachybacterium sp. P6-10-X1
KEGG pathway brx00543
Organism: Brachybacterium sp. P6-10-X1 (Prokaryotes > Bacteria > Actinomycetota > Brachybacterium)
The steps and any description are KEGG's general ones. This genome's genes are matched to them by orthology.
Only part of this genome's gene assignments is listed here.
Class: Metabolism > Glycan biosynthesis and metabolism

[Genes]
- BH708_00575: serine O-acetyltransferase [K00640; EC 2.3.1.30]
